KBase model GCF_000007325.1: Pyruvate metabolism
Organism: Fusobacterium nucleatum subsp. nucleatum ATCC 25586
10 reactions and 11 genes.
The model file names no subsystems; reactions are grouped by the subsystem or pathway that their identifiers have in BiGG, VMH, KEGG or MetaCyc, so a group may be only a fragment of its pathway.

1. (S)-lactaldehyde:NAD+ oxidoreductase, EC 1.2.1.-, 1.2.1.21, 1.2.1.22
   H2O + NAD + L-Lactaldehyde ⇌ NADH + 2 H+ + L-Lactate  (cytosol)
   Genes: FN0454

2. (S)-Lactate:ferricytochrome-c 2-oxidoreductase, EC 1.1.2.3
   2 Cytochrome c3+ + L-Lactate ⇌ Pyruvate + 2 H+ + 2 Cytochrome c2+  (cytosol)
   Genes: FN1169

3. (R)-Lactate:ferricytochrome-c 2-oxidoreductase, EC 1.1.2.4
   2 Cytochrome c3+ + D-Lactate ⇌ Pyruvate + 2 H+ + 2 Cytochrome c2+  (cytosol)
   Genes: FN0487 and FN0511

4. (R)-Lactate:NAD+ oxidoreductase, EC 1.1.1.28
   NAD + D-Lactate ⇌ NADH + Pyruvate + H+  (cytosol)
   Genes: FN0487 and FN0511

5. ATP:pyruvate,phosphate phosphotransferase, EC 2.7.9.1
   ATP + Phosphate + Pyruvate ⇌ PPi + AMP + Phosphoenolpyruvate + 2 H+  (cytosol)
   Genes: FN0796

6. phosphate:oxaloacetate carboxy-lyase (adding phosphate;phosphoenolpyruvate-forming), EC 4.1.1.31
   H2O + CO2 + Phosphoenolpyruvate → Phosphate + Oxaloacetate + H+  (cytosol)

7. oxaloacetate carboxy-lyase (pyruvate-forming), EC 1.1.1.38, 1.1.1.40, 4.1.1.112
   Oxaloacetate + H+ → CO2 + Pyruvate  (cytosol)
   Genes: FN0200 or FN0201

8. Acetyl-CoA:formate C-acetyltransferase, EC 2.3.1.54
   Acetyl-CoA + Formate ⇌ CoA + Pyruvate  (cytosol)
   Genes: FN0262 or FN0261

9. (R)-S-Lactoylglutathione hydrolase, EC 3.1.2.6
   H2O + (R)-S-Lactoylglutathione → GSH + H+ + D-Lactate  (cytosol)
   Genes: FN1162

10. (R)-S-Lactoylglutathione methylglyoxal-lyase (isomerizing), EC 4.4.1.5
   (R)-S-Lactoylglutathione ⇌ GSH + 2-Oxopropanal  (cytosol)
   Genes: FN0356